ecoli (jotech/gapseq): molybdopterin biosynthesis
Organism: an organism or community that the file does not name
3 reactions and 4 genes.

- H2O + GTP → PPi + H+ + 8-amino-2,12,12-trihydroxy-4,4a,5a,6,9,10,11,11a,12,12a-decahydro-[1,3,2]dioxaphosphinino[4',5':5,6]pyrano[3,2-g]pteridine 2-oxide in the cytosol. GTP 8,9-lyase (cyclic pyranopterin monophosphate-forming) (EC 4.1.99.22), encoded by NP_415302.1.
- L-Cysteine + a [ThiI sulfur-carrier protein]-L-cysteine → L-Alanine + a ThiI persulfide in the cytosol. RXN-9787 (EC 2.8.1.7), encoded by NP_416195.1 or NP_417290.1 or YP_026169.1.
- 2 Reducedferredoxin + a ThiI persulfide + Adenylated-ThiS-Proteins → AMP + 2 Oxidizedferredoxin + a [ThiI sulfur-carrier protein]-L-cysteine + C-terminal Gly-NH-CH(2)-C(O)SH residue in the cytosol. RXN-9788 (EC 2.8.1.7), encoded by NP_416195.1 or NP_417290.1 or YP_026169.1.

Genes: NP_415302.1, NP_416195.1, NP_417290.1, YP_026169.1